Prevotella_28 (cgj-tang/MAMBO_MCMC_run): D-Glutamine and D-glutamate metabolism
Organism: an organism or community that the file does not name
3 reactions and 3 genes.
The model file names no subsystems; reactions are grouped by the subsystem or pathway that their identifiers have in BiGG, VMH, KEGG or MetaCyc, so a group may be only a fragment of its pathway.

- L-Glutamate <-> D-Glutamate in the cytosol_0. L-Glutamate racemase (EC 5.1.1.3), encoded by kb|g.2777.peg.811.
- ATP + D-Glutamate + UDP-N-acetylmuramoyl-L-alanine -> ADP + Phosphate + H+ + UDP-N-acetylmuramoyl-L-alanyl-D-glutamate in the cytosol_0. UDP-N-acetylmuramoyl-L-alanine:D-glutamate ligase(ADP-forming) (EC 6.3.2.9), encoded by kb|g.2777.peg.559.
- ATP + L-Alanine + UDP-MurNAc -> ADP + Phosphate + H+ + UDP-N-acetylmuramoyl-L-alanine in the cytosol_0. UDP-N-acetylmuramate:L-alanine ligase (ADP-forming) (EC 6.3.2.8), encoded by kb|g.2777.peg.8.